AGORA2 Enterococcus faecalis TX4000: ROS detoxification
Organism: Enterococcus faecalis TX4000
3 reactions and 7 genes.

- 2 proton + 2 superoxide => Hydrogen peroxide + O2 in the cytosol. Superoxide Dismutase (EC 1.15.1.1), encoded by HMPREF9496_RS15765.
- Hydrogen peroxide + Reduced thioredoxin => 2 Water + Oxidized thioredoxin in the cytosol. hydrogen peroxide reductase (thioredoxin) (EC 1.11.1.7), encoded by WP_002360613.1 or WP_002330914.1 or WP_002392072.1 or HMPREF9496_RS08510.
- 2 Hydrogen peroxide => 2 Water + O2 in the cytosol. Hydrogen-Peroxide:Hydrogen-Peroxide Oxidoreductase Ec:1.11.1.6, encoded by (HMPREF9496_RS11710 or WP_002384495.1) or (WP_002384495.1 or HMPREF9496_RS11710).